A KEGG organism pathway
Organism: Paenibacillus polymyxa SC2 (Prokaryotes > Bacteria > Bacilli > Paenibacillus)
Genes are placed on KEGG's reference pathway by orthology. The organism may not use every step.

## Reaction sequence 1
1) Phosphatidylethanolamine => Phosphatidyl-N-methylethanolamine. S-Adenosyl-L-methionine + Phosphatidylethanolamine <=> S-Adenosyl-L-homocysteine + Phosphatidyl-N-methylethanolamine (R02056, EC 2.1.1.17). Catalysed by phosphatidylethanolamine/phosphatidyl-N-methylethanolamine N-methyltransferase: PPSC2_14535.
2) Phosphatidyl-N-methylethanolamine => Phosphatidyl-N-dimethylethanolamine. S-Adenosyl-L-methionine + Phosphatidyl-N-methylethanolamine <=> S-Adenosyl-L-homocysteine + Phosphatidyl-N-dimethylethanolamine (R03424, EC 2.1.1.71). Catalysed by phosphatidylethanolamine/phosphatidyl-N-methylethanolamine N-methyltransferase: PPSC2_14535.
3) Phosphatidyl-N-dimethylethanolamine => Phosphatidylcholine. S-Adenosyl-L-methionine + Phosphatidyl-N-dimethylethanolamine <=> S-Adenosyl-L-homocysteine + Phosphatidylcholine (R01320, EC 2.1.1.71). Catalysed by phosphatidylethanolamine/phosphatidyl-N-methylethanolamine N-methyltransferase: PPSC2_14535.

## Reaction sequence 2
1) Phosphatidate => CDP-diacylglycerol. CTP + Phosphatidate <=> Diphosphate + CDP-diacylglycerol (R01799, EC 2.7.7.41). Catalysed by phosphatidate cytidylyltransferase: cdsA1 (PPSC2_10055), cdsA3 (PPSC2_25015).
2) CDP-diacylglycerol => Phosphatidylserine. CDP-diacylglycerol + L-Serine <=> CMP + Phosphatidylserine (R01800, EC 2.7.8.8). Catalysed by CDP-diacylglycerol---serine O-phosphatidyltransferase: pssA1 (PPSC2_03525), pssA3 (PPSC2_22565).
3) Phosphatidylserine => Phosphatidylethanolamine. Phosphatidylserine <=> Phosphatidylethanolamine + CO2 (R02055, EC 4.1.1.65). Catalysed by phosphatidylserine decarboxylase: psd (PPSC2_20225).

## Further reactions
* 1,2-Diacyl-sn-glycerol => Phosphatidate. ATP + 1,2-Diacyl-sn-glycerol <=> ADP + Phosphatidate (R02240, EC 2.7.1.107). Catalysed by diacylglycerol kinase (ATP): yerQ (PPSC2_04470).
* sn-Glycero-3-phosphocholine => sn-Glycerol 3-phosphate + Choline. sn-Glycero-3-phosphocholine + H2O <=> Choline + sn-Glycerol 3-phosphate (R01030, EC 3.1.4.46). Catalysed by glycerophosphoryl diester phosphodiesterase: yqiK (PPSC2_01825), glpQ (PPSC2_08885), PPSC2_22640.
* sn-Glycerol 3-phosphate <=> Glycerone phosphate. sn-Glycerol 3-phosphate + NAD+ <=> Glycerone phosphate + NADH + H+ (R00842, EC 1.1.1.94). Catalysed by glycerol-3-phosphate dehydrogenase (NAD(P)+): gpsA (PPSC2_14700).
* 1-Acyl-sn-glycerol 3-phosphate => Phosphatidate. Phosphatidate + CoA <=> 1-Acyl-sn-glycerol 3-phosphate + Acyl-CoA (R02241, EC 2.3.1.51). Catalysed by 1-acyl-sn-glycerol-3-phosphate acyltransferase: plsC (PPSC2_14720).
* Glycerone phosphate => sn-Glycerol 1-phosphate. sn-Glycerol 1-phosphate + NAD+ <=> Glycerone phosphate + NADH + H+ (R05679, EC 1.1.1.261). Catalysed by glycerol-1-phosphate dehydrogenase [NAD(P)+]: araM (PPSC2_08745).
* sn-Glycerol 1-phosphate => Heptaprenylglyceryl phosphate. sn-Glycerol 1-phosphate + all-trans-Heptaprenyl diphosphate <=> Heptaprenylglyceryl phosphate + Diphosphate (R12699, EC 2.5.1.-). Catalysed by heptaprenylglyceryl phosphate synthase: pcrB (PPSC2_22635).
* Heptaprenylglycerol => Diacetylheptaprenylglycerol. Heptaprenylglycerol + 2 Acetyl-CoA <=> Diacetylheptaprenylglycerol + 2 CoA (R12701, EC 2.3.1.-). Catalysed by heptaprenylglycerol acetyltransferase: yvoF (PPSC2_00835).
* Glycerone phosphate => sn-Glycerol 1-phosphate. sn-Glycerol 1-phosphate + NADP+ <=> Glycerone phosphate + NADPH + H+ (R05680, EC 1.1.1.261). Catalysed by glycerol-1-phosphate dehydrogenase [NAD(P)+]: araM.
* sn-Glycerol 3-phosphate <=> Glycerone phosphate. sn-Glycerol 3-phosphate + NADP+ <=> Glycerone phosphate + NADPH + H+ (R00844, EC 1.1.1.94). Catalysed by glycerol-3-phosphate dehydrogenase (NAD(P)+): gpsA.
* sn-Glycerol 3-phosphate <=> Glycerone phosphate. sn-Glycerol 3-phosphate + FAD <=> Glycerone phosphate + FADH2 (R00848, EC 1.1.5.3). Catalysed by glycerol-3-phosphate dehydrogenase: glpD (PPSC2_24040).
* sn-Glycerol 3-phosphate => 1-Acyl-sn-glycerol 3-phosphate. Acyl phosphate + sn-Glycerol 3-phosphate <=> 1-Acyl-sn-glycerol 3-phosphate + Orthophosphate (R12241, EC 2.3.1.275). Catalysed by acyl phosphate:glycerol-3-phosphate acyltransferase: PPSC2_14705.
* sn-Glycero-3-phosphoethanolamine => Ethanolamine + sn-Glycerol 3-phosphate. sn-Glycero-3-phosphoethanolamine + H2O <=> Ethanolamine + sn-Glycerol 3-phosphate (R01470, EC 3.1.4.46). Catalysed by glycerophosphoryl diester phosphodiesterase: yqiK, glpQ, PPSC2_22640.
* 2-Acyl-sn-glycero-3-phosphoethanolamine => Phosphatidylethanolamine. Acyl-[acyl-carrier protein] + 2-Acyl-sn-glycero-3-phosphoethanolamine <=> Acyl-carrier protein + Phosphatidylethanolamine (R04864, EC 2.3.1.40). Catalysed by acyl-[acyl-carrier-protein]-phospholipid O-acyltransferase / long-chain-fatty-acid--[acyl-carrier-protein] ligase: PPSC2_28640.
* CDP-diacylglycerol => Phosphatidylglycerophosphate. CDP-diacylglycerol + sn-Glycerol 3-phosphate <=> CMP + Phosphatidylglycerophosphate (R01801, EC 2.7.8.5). Catalysed by CDP-diacylglycerol---glycerol-3-phosphate 3-phosphatidyltransferase: pgsA (PPSC2_10235).
* Phosphatidylglycerol => Cardiolipin. 2 Phosphatidylglycerol <=> Cardiolipin + Glycerol (R07390, EC 2.7.8.-). Catalysed by cardiolipin synthase A/B: cls1 (PPSC2_05980), cls3 (PPSC2_23395).

The pathway described above: Glycerophospholipid metabolism - Paenibacillus polymyxa SC2
KEGG pathway ppm00564
Class: Metabolism > Lipid metabolism

## Modules complete in this genome
* Phosphatidylcholine (PC) biosynthesis, PE => PC (M00091)
* Phosphatidylethanolamine (PE) biosynthesis, PA => PS => PE (M00093)
